Lactobacillus_delbrueckii_subsp_bulgaricus_ATCC_BAA_365 (opencobra/cobratoolbox): Reactions with no subsystem
Organism: Lactobacillus delbrueckii
1 reaction.

reaction | equation | compartment | EC | gene rule | PMID
biomass525 | 34.7965 Water + 0.0078094 acyl carrier protein + 0.0078094 Coenzyme A + 0.0078094 Nicotinamide adenine dinucleotide phosphate + 0.0078094 S-Adenosyl-L-methionine + 40.1701 ATP + 0.0078094 Nicotinamide adenine dinucleotide + 0.25601 L-glutamate(1-) + 0.011747 dTTP + 0.2091 GTP + 0.12988 CTP + 0.011747 dATP + 0.011747 dCTP + 0.011747 dGTP + 0.23468 L-aspartate(1-) + 0.50006 L-alanine + 0.25601 L-glutamine + 0.5958 Glycine + 0.092623 L-histidine + 0.43866 L-leucine + 0.24665 L-threonine + 0.08898 L-cysteine + 0.28827 L-argininium(1+) + 0.23468 L-asparagine + 0.0078094 calcium(2+) + 0.0078094 potassium + 0.14027 UTP + 0.2097 L-serine + 0.0078094 Co2+ + 0.0078094 Cu2+ + 0.33355 L-lysinium(1+) + 0.0078094 Fe2+ + 0.0078094 Fe3+ + 0.0078094 Flavin adenine dinucleotide oxidized + 0.14934 L-methionine + 0.18056 L-phenylalanine + 0.21543 L-proline + 0.13425 L-tyrosine + 0.28255 L-isoleucine + 0.0078094 magnesium + 0.0078094 Mn2+ + 0.092476 Undecaprenyl diphosphate + 0.092476 Peptidoglycan polymer (n subunits) + 0.0078094 Pyridoxal 5'-phosphate + 0.0078094 Riboflavin + 0.0078094 sulfate + 0.055157 L-tryptophan + 0.4116 L-valine + 0.0078094 Zinc + DNA replication + Protein biosynthesis + 0.0078094 Chloride + RNA transcription -> 40 proton + 39.9922 hydrogenphosphate + 0.6024 Diphosphate + 40 ADP + 0.0078094 apoprotein + Produced biomass + 0.092476 Peptidoglycan polymer (n-1 subunits) | cytosol | - | - | -